AGORA2 Parabacteroides distasonis CL09T03C24: Histidine metabolism
Organism: Parabacteroides distasonis CL09T03C24
17 reactions and 24 genes.
Reactions are grouped by the subsystem they have in other AGORA2 strains.

- Hydrogen peroxide + Hydantoin-5-propionate <-> 4-Imidazolone-5-propanoate + H2O + O2 in the cytoplasm. 4-imidazolone-5-propanoate:oxygen oxidoreductase, encoded by WP_005867429.1.
- 4-Imidazolone-5-propanoate + H2O -> N-Formimidoyl-L-glutamate + H+ in the cytoplasm. Imidazolonepropionase (EC 3.5.2.7), encoded by WP_005867814.1 or HMPREF1059_RS18035 or HMPREF1059_RS13505 or WP_005866168.1 or WP_005866628.1 or FQN59_RS10490 or HMPREF1059_RS12305.
- N-Formimidoyl-L-glutamate + H2O + H+ -> Formamide + L-glutamate in the cytoplasm. formimidoylglutamase (EC 3.5.3.8), encoded by HMPREF1059_RS08680.
- 2-Oxoglutarate + L-Histidinol phosphate <-> L-glutamate + 3-(Imidazol-4-yl)-2-oxopropyl phosphate in the cytoplasm. Histidinol-phosphate aminotransferase (EC 2.6.1.9), encoded by 999417.3.366_9.peg.
- ATP + 5-Phospho-alpha-D-ribose 1-diphosphate -> Diphosphate + 1-(5-Phosphoribosyl)-ATP in the cytoplasm. ATP phosphoribosyltransferase (EC 2.4.2.17), encoded by 999417.3.368_1.peg.
- H2O + 1-(5-Phosphoribosyl)-ATP -> H+ + Diphosphate + 1-(5-Phosphoribosyl)-AMP in the cytoplasm. phosphoribosyl-ATP pyrophosphatase (EC 3.6.1.31), encoded by 999417.3.1564_5_4.peg.
- H2O + 1-(5-Phosphoribosyl)-AMP -> 1-(5-Phosphoribosyl)-5-[(5-phosphoribosylamino)methylideneamino]imidazole-4-carboxamide in the cytoplasm. phosphoribosyl-AMP cyclohydrolase (EC 3.5.4.19), encoded by 999417.3.1564_5_4.peg.
- 1-(5-Phosphoribosyl)-5-[(5-phosphoribosylamino)methylideneamino]imidazole-4-carboxamide <-> 5-[(5-phospho-1-deoxyribulos-1-ylamino)methylideneamino]-1-(5-phosphoribosyl)imidazole-4-carboxamide in the cytoplasm. 1-(5-phosphoribosyl)-5-[(5-phosphoribosylamino)methylideneamino)imidazole-4-carboxamide isomerase (EC 5.3.1.16), encoded by 999417.3.1566_6.peg.
- L-glutamine + 5-[(5-phospho-1-deoxyribulos-1-ylamino)methylideneamino]-1-(5-phosphoribosyl)imidazole-4-carboxamide -> 5-Amino-1-(5-Phospho-D-ribosyl)imidazole-4-carboxamide + D-erythro-1-(Imidazol-4-yl)glycerol 3-phosphate + L-glutamate + H+ in the cytoplasm. Imidazole-glycerol-3-phosphate synthase (EC 2.4.2.-), encoded by 999417.3.1567_7.peg.
- D-erythro-1-(Imidazol-4-yl)glycerol 3-phosphate -> H2O + 3-(Imidazol-4-yl)-2-oxopropyl phosphate in the cytoplasm. imidazoleglycerol-phosphate dehydratase (EC 4.2.1.19), encoded by 999417.3.365_11_8.peg.
- H2O + L-Histidinol phosphate -> L-Histidinol + phosphate in the cytoplasm. histidinol-phosphatase (EC 3.1.3.15), encoded by 999417.3.32_11.peg or 999417.3.365_11_8.peg.
- H2O + L-Histidinol + 2 NAD+ -> 3 H+ + L-histidine + 2 NADH in the cytoplasm. histidinol dehydrogenase (EC 1.1.1.23), encoded by 999417.3.367_15.peg.
- L-histidine -> Ammonium + Urocanate in the cytoplasm. Histidase (EC 4.3.1.3), encoded by WP_005867816.1 or HMPREF1059_RS18045.
- H2O + Urocanate -> 4-Imidazolone-5-propanoate in the cytoplasm. Urocanase (EC 4.2.1.49), encoded by WP_005867810.1 or HMPREF1059_RS18025.
- L-Histidinol + NAD+ <-> H+ + L-Histidinal + NADH in the cytoplasm. L-histidinol:NAD+ oxidoreductase, encoded by HMPREF1059_RS01810 or WP_005862612.1 or HMPREF1059_RS01810 or WP_005862612.1.
- H2O + L-Histidinal + NAD+ -> 2 H+ + L-histidine + NADH in the cytoplasm. L-histidinal:NAD+ oxidoreductase, encoded by WP_005862612.1 or HMPREF1059_RS01810 or HMPREF1059_RS01810 or WP_005862612.1.
- H2O + imidazole-4-acetaldehyde + NAD+ -> 2 H+ + imidazol-4-ylacetate + NADH in the cytoplasm. Imidazole Acetaldeyde Dehydrogenase (EC 1.2.1.3), encoded by WP_005864368.1.